Pathway: Glycolysis / Gluconeogenesis - Elizabethkingia anophelis JM-87
KEGG pathway een00010
Organism: Elizabethkingia anophelis JM-87 (Prokaryotes > Bacteria > Bacteroidota > Elizabethkingia)
Projected from a reference pathway through KEGG orthologs, so not all of it need apply to this organism.
Class: Metabolism > Carbohydrate metabolism

Glycolysis (Embden-Meyerhof pathway), glucose => pyruvate (module M00001, complete in this genome):
(1) alpha-D-Glucose => alpha-D-Glucose 6-phosphate. ATP + alpha-D-Glucose <=> ADP + alpha-D-Glucose 6-phosphate (R01786, EC 2.7.1.2). Catalysed by glucokinase: BBD30_12510; glucokinase: BBD30_08130.
(2) alpha-D-Glucose 6-phosphate <=> D-Fructose 6-phosphate (R13199, EC 5.3.1.9). Catalysed by glucose-6-phosphate isomerase: BBD30_07515.
(3) D-Fructose 6-phosphate => D-Fructose 1,6-bisphosphate. ATP + D-Fructose 6-phosphate <=> ADP + D-Fructose 1,6-bisphosphate (R00756, EC 2.7.1.11). Catalysed by 6-phosphofructokinase 1: BBD30_03680.
(4) D-Fructose 1,6-bisphosphate <=> Glycerone phosphate + D-Glyceraldehyde 3-phosphate (R01068, EC 4.1.2.13). Catalysed by fructose-bisphosphate aldolase, class II: BBD30_07180.
(5) Glycerone phosphate <=> D-Glyceraldehyde 3-phosphate. D-Glyceraldehyde 3-phosphate <=> Glycerone phosphate (R01015, EC 5.3.1.1). Catalysed by triosephosphate isomerase (TIM): BBD30_00620.
(6) D-Glyceraldehyde 3-phosphate <=> 3-Phospho-D-glyceroyl phosphate. D-Glyceraldehyde 3-phosphate + Orthophosphate + NAD+ <=> 3-Phospho-D-glyceroyl phosphate + NADH + H+ (R01061, EC 1.2.1.12). Catalysed by glyceraldehyde 3-phosphate dehydrogenase (phosphorylating): BBD30_03685.
(7) 3-Phospho-D-glyceroyl phosphate <=> 3-Phospho-D-glycerate. ATP + 3-Phospho-D-glycerate <=> ADP + 3-Phospho-D-glyceroyl phosphate (R01512, EC 2.7.2.3). Catalysed by phosphoglycerate kinase: BBD30_06700.
(8) 3-Phospho-D-glycerate <=> 2-Phospho-D-glycerate. 2-Phospho-D-glycerate <=> 3-Phospho-D-glycerate (R01518, EC 5.4.2.12). Catalysed by 2,3-bisphosphoglycerate-independent phosphoglycerate mutase: BBD30_14880.
(9) 2-Phospho-D-glycerate <=> Phosphoenolpyruvate. 2-Phospho-D-glycerate <=> Phosphoenolpyruvate + H2O (R00658, EC 4.2.1.11). Catalysed by enolase 1/2/3: BBD30_08515.
(10) Phosphoenolpyruvate => Pyruvate. ATP + Pyruvate <=> ADP + Phosphoenolpyruvate (R00200, EC 2.7.1.40). Catalysed by pyruvate kinase: BBD30_05005.

Gluconeogenesis, oxaloacetate => fructose-6P (module M00003, complete in this genome):
(1) Oxaloacetate => Phosphoenolpyruvate. ATP + Oxaloacetate <=> ADP + Phosphoenolpyruvate + CO2 (R00341, EC 4.1.1.49). Catalysed by phosphoenolpyruvate carboxykinase (ATP): BBD30_08100.
(2) Phosphoenolpyruvate <=> 2-Phospho-D-glycerate. Reaction R00658 (BBD30_08515), as in step 9 of module M00001.
(3) 2-Phospho-D-glycerate <=> 3-Phospho-D-glycerate. Reaction R01518 (BBD30_14880), as in step 8 of module M00001.
(4) 3-Phospho-D-glycerate <=> 3-Phospho-D-glyceroyl phosphate. Reaction R01512 (BBD30_06700), as in step 7 of module M00001.
(5) 3-Phospho-D-glyceroyl phosphate <=> D-Glyceraldehyde 3-phosphate. Reaction R01061 (BBD30_03685), as in step 6 of module M00001.
(6) D-Glyceraldehyde 3-phosphate <=> Glycerone phosphate. Reaction R01015 (BBD30_00620), as in step 5 of module M00001.
(7) Glycerone phosphate + D-Glyceraldehyde 3-phosphate <=> D-Fructose 1,6-bisphosphate. Reaction R01068 (BBD30_07180), as in step 4 of module M00001.
(8) D-Fructose 1,6-bisphosphate => D-Fructose 6-phosphate. D-Fructose 1,6-bisphosphate + H2O <=> D-Fructose 6-phosphate + Orthophosphate (R00762, EC 3.1.3.11). Catalysed by fructose-1,6-bisphosphatase I: BBD30_11030.

Pyruvate oxidation, pyruvate => acetyl-CoA (module M00307, complete in this genome):
(1) Pyruvate + Thiamin diphosphate => 2-(alpha-Hydroxyethyl)thiamine diphosphate. Pyruvate + Thiamin diphosphate <=> 2-(alpha-Hydroxyethyl)thiamine diphosphate + CO2 (R00014, EC 1.2.4.1). Catalysed by pyruvate dehydrogenase E1 component subunit alpha: BBD30_16855; pyruvate dehydrogenase E1 component subunit beta: BBD30_04435.
(2) 2-(alpha-Hydroxyethyl)thiamine diphosphate + Enzyme N6-(lipoyl)lysine <=> [Dihydrolipoyllysine-residue acetyltransferase] S-acetyldihydrolipoyllysine + Thiamin diphosphate (R03270, EC 1.2.4.1). Catalysed by pyruvate dehydrogenase E1 component subunit alpha: BBD30_16855; pyruvate dehydrogenase E1 component subunit beta: BBD30_04435.
(3) [Dihydrolipoyllysine-residue acetyltransferase] S-acetyldihydrolipoyllysine <=> Acetyl-CoA + Enzyme N6-(dihydrolipoyl)lysine. Acetyl-CoA + Enzyme N6-(dihydrolipoyl)lysine <=> CoA + [Dihydrolipoyllysine-residue acetyltransferase] S-acetyldihydrolipoyllysine (R02569, EC 2.3.1.12). Catalysed by pyruvate dehydrogenase E2 component (dihydrolipoyllysine-residue acetyltransferase): BBD30_16850.
- Alternative to steps 1-3: Pyruvate => Acetyl-CoA. Pyruvate + CoA + NAD+ <=> Acetyl-CoA + CO2 + NADH + H+ (R00209, EC 1.2.1.104). Catalysed by pyruvate dehydrogenase E1 component subunit alpha: BBD30_16855; pyruvate dehydrogenase E1 component subunit beta: BBD30_04435; dihydrolipoyl dehydrogenase: BBD30_02785, BBD30_14110, BBD30_14770; pyruvate dehydrogenase E2 component (dihydrolipoyllysine-residue acetyltransferase): BBD30_16850.
(4) Enzyme N6-(dihydrolipoyl)lysine <=> Enzyme N6-(lipoyl)lysine. Enzyme N6-(dihydrolipoyl)lysine + NAD+ <=> Enzyme N6-(lipoyl)lysine + NADH + H+ (R07618, EC 1.8.1.4). Catalysed by dihydrolipoyl dehydrogenase: BBD30_02785, BBD30_14110, BBD30_14770.

Further reactions:
- alpha-D-Glucose <=> beta-D-Glucose (R01602, EC 5.1.3.3). Catalysed by aldose 1-epimerase: BBD30_00540.
- beta-D-Glucose => beta-D-Glucose 6-phosphate. ATP + beta-D-Glucose <=> ADP + beta-D-Glucose 6-phosphate (R01600, EC 2.7.1.2). Catalysed by glucokinase: BBD30_12510; glucokinase: BBD30_08130.
- alpha-D-Glucose 6-phosphate <=> beta-D-Glucose 6-phosphate (R02739, EC 5.3.1.9). Catalysed by glucose-6-phosphate isomerase: BBD30_07515.
- alpha-D-Glucose 6-phosphate <=> beta-D-Fructose 6-phosphate (R02740, EC 5.3.1.9). Catalysed by glucose-6-phosphate isomerase: BBD30_07515.
- Acetate => Acetyl-CoA. ATP + Acetate + CoA <=> AMP + Diphosphate + Acetyl-CoA (R00235, EC 6.2.1.1). Catalysed by acetyl-CoA synthetase: BBD30_16550.
- Acetaldehyde <=> Acetate. Acetaldehyde + NADP+ + H2O <=> Acetate + NADPH + H+ (R00711, EC 1.2.1.-). Catalysed by aldehyde dehydrogenase: BBD30_10955.
- Ethanol <=> Acetaldehyde. Ethanol + NADP+ <=> Acetaldehyde + NADPH + H+ (R00746, EC 1.1.1.2). Catalysed by alcohol dehydrogenase (NADP+): BBD30_18070.
- Ethanol <=> Acetaldehyde. Ethanol + NAD+ <=> Acetaldehyde + NADH + H+ (R00754, EC 1.1.1.1). Catalysed by alcohol dehydrogenase, propanol-preferring: BBD30_10960.
- D-Glucose 1-phosphate <=> alpha-D-Glucose 6-phosphate (R00959, EC 5.4.2.2). Catalysed by phosphoglucomutase: BBD30_13685.

Modules complete in this genome:
- Glycolysis, core module involving three-carbon compounds (M00002)
- Gluconeogenesis, oxaloacetate => fructose-6P (M00003)
- Glycolysis (Embden-Meyerhof pathway), glucose => pyruvate (M00001)
- Pyruvate oxidation, pyruvate => acetyl-CoA (M00307)
